blankName (saracardoso/Metabolic_Models): Peptide metabolism (part 1 of 2)
Organism: Homo sapiens
242 reactions.

- 2 H2O + Alanyl-Arginyl-Cysteine → alanine + arginine + cysteine in the cytosol. Metabolism (Formation/Degradation) of AlaArgCys, no gene assigned. Closed in the default model.
- arginine + D-alanyl-D-alanine → H2O + Arginyl-Alanyl-Alanine in the cytosol. Metabolism (Formation/Degradation) of ArgAlaAla, no gene assigned. Closed in the default model.
- arginine + Glycyl-Glycine → H2O + Arginyl-Glycyl-Glycine in the cytosol. Metabolism (Formation/Degradation) of ArgGlyGly, no gene assigned. Closed in the default model.
- 2 H2O + Alanyl-Arginyl-Glycine → alanine + arginine + glycine in the cytosol. Metabolism (Formation/Degradation) of AlaArgGly, no gene assigned. Closed in the default model.
- 2 H2O + Alanyl-Asparaginyl-Leucine → alanine + asparagine + leucine in the cytosol. Metabolism (Formation/Degradation) of AlaAsnLeu, no gene assigned. Closed in the default model.
- 2 H2O + Alanyl-Glycyl-Lysine → alanine + glycine + lysine in the cytosol. Metabolism (Formation/Degradation) of AlaGlyLys, no gene assigned. Closed in the default model.
- 2 H2O + Alanyl-Histidyl-Alanine → 2 alanine + histidine in the cytosol. Metabolism (Formation/Degradation) of AlaHisAla, no gene assigned. Closed in the default model.
- 2 H2O + Prolyl-Histidyl-Tyrosine ⇌ H+ + histidine + proline + tyrosine in the cytosol. Metabolism (Formation/Degradation) of ProHistyr, no gene assigned.
- 2 H2O + Alanyl-Lysine-Threonine → alanine + lysine + threonine in the cytosol. Metabolism (Formation/Degradation) of AlaLysThr, no gene assigned. Closed in the default model.
- 2 H2O + Arginyl-Alanine-Phenylalanine → alanine + arginine + phenylalanine in the cytosol. Metabolism (Formation/Degradation) of ArgAlaPhe, no gene assigned. Closed in the default model.
- 2 H2O + Arginyl-Alanyl-Threonine → alanine + arginine + threonine in the cytosol. Metabolism (Formation/Degradation) of ArgAlaThr, no gene assigned. Closed in the default model.
- H2O + Arginyl-Arginine → 2 arginine in the cytosol. Metabolism (Formation/Degradation) of ArgArg, no gene assigned. Closed in the default model.
- 2 H2O + Arginyl-Arginyl-Lysine → 2 arginine + lysine in the cytosol. Metabolism (Formation/Degradation) of ArgArgLys, no gene assigned. Closed in the default model.
- 2 H2O + Arginyl-Arginyl-Metheonine → 2 arginine + methionine in the cytosol. Metabolism (Formation/Degradation) of ArgArgMet, no gene assigned. Closed in the default model.
- 2 H2O + Arginyl-Cystinyl-Glycine → arginine + cysteine + glycine in the cytosol. Metabolism (Formation/Degradation) of ArgCysGly, no gene assigned. Closed in the default model.
- 2 H2O + Arginyl-Cystinyl-Serine → arginine + cysteine + serine in the cytosol. Metabolism (Formation/Degradation) of ArgCysSer, no gene assigned. Closed in the default model.
- 2 H2O + Arginyl-Glutamyl-Glutamate → arginine + 2 glutamate in the cytosol. Metabolism (Formation/Degradation) of ArgGluGlu, no gene assigned. Closed in the default model.
- 2 H2O + Arginyl-Glutamyl-Proline → arginine + glutamate + proline in the cytosol. Metabolism (Formation/Degradation) of ArgGluPro, no gene assigned. Closed in the default model.
- 2 H2O + Arginyl-Histidyl-Threonine → arginine + histidine + threonine in the cytosol. Metabolism (Formation/Degradation) of ArgHisThr, no gene assigned. Closed in the default model.
- 2 H2O + Arginyl-Leucyl-Phenylalanine → arginine + leucine + phenylalanine in the cytosol. Metabolism (Formation/Degradation) of ArgLeuPhe, no gene assigned. Closed in the default model.
- 2 H2O + Arginyl-Lysyl-Aspartate → arginine + aspartate + lysine in the cytosol. Metabolism (Formation/Degradation) of ArgLysAsp, no gene assigned. Closed in the default model.
- 2 H2O + Arginyl-Phenylalanine-Arginine → 2 arginine + phenylalanine in the cytosol. Metabolism (Formation/Degradation) of ArgPheArg, no gene assigned. Closed in the default model.
- 2 H2O + Arginyl-Prolyl-Methionine → arginine + methionine + proline in the cytosol. Metabolism (Formation/Degradation) of ArgProMet, no gene assigned. Closed in the default model.
- 2 H2O + Arginyl-Prolyl-Threonine → arginine + proline + threonine in the cytosol. Metabolism (Formation/Degradation) of ArgProThr, no gene assigned. Closed in the default model.
- 2 H2O + Arginyl-Seryl-Serine → arginine + 2 serine in the cytosol. Metabolism (Formation/Degradation) of ArgSerSer, no gene assigned. Closed in the default model.
- 2 H2O + Argtyrval → arginine + tyrosine + valine in the cytosol. Metabolism (Formation/Degradation) of ArgtyrVal, no gene assigned. Closed in the default model.
- 2 H2O + Arginyl-Valyl-Cysteine → arginine + cysteine + valine in the cytosol. Metabolism (Formation/Degradation) of ArgValCys, no gene assigned. Closed in the default model.
- 2 H2O + Arginyl-Valyl-Tryptophan → arginine + tryptophan + valine in the cytosol. Metabolism (Formation/Degradation) of ArgValTrp, no gene assigned. Closed in the default model.
- tryptophan + Glycylleucine → H2O + Tryptophanyl-Glycyl-Leucine in the cytosol. Metabolism (Formation/Degradation) of TrpGlyLeu, no gene assigned. Closed in the default model.
- tryptophan + Glycyl-Phenylalanine → H2O + Tryptophanyl-Glycyl-Phenylalanine in the cytosol. Metabolism (Formation/Degradation) of TrpGlyPhe, no gene assigned. Closed in the default model.
- tryptophan + L-Prolinylglycine → H+ + H2O + Tryptophanyl-Prolyl-Glycine in the cytosol. Metabolism (Formation/Degradation) of TrpProGly, no gene assigned. Closed in the default model.
- 2 H2O + Asparaginyl-Asparaginyl-Arginine → arginine + 2 asparagine in the cytosol. Metabolism (Formation/Degradation) of AsnAsnArg, no gene assigned. Closed in the default model.
- 2 H2O + Asparaginyl-Cysteinyl-Cysteine → asparagine + 2 cysteine in the cytosol. Metabolism (Formation/Degradation) of AsnCysCys, no gene assigned. Closed in the default model.
- 2 H2O + Asparaginyl-Methionyl-Proline → asparagine + methionine + proline in the cytosol. Metabolism (Formation/Degradation) of AsnMetPro, no gene assigned. Closed in the default model.
- 2 H2O + Asparaginyl-Phenylalanyl-Aspartate → asparagine + aspartate + phenylalanine in the cytosol. Metabolism (Formation/Degradation) of AsnPheAsp, no gene assigned. Closed in the default model.
- 2 H2O + Asparaginyl-Phenylalanyl-Cysteine → asparagine + cysteine + phenylalanine in the cytosol. Metabolism (Formation/Degradation) of AsnPheCys, no gene assigned. Closed in the default model.
- 2 H2O + Asparaginyl-Tyrosyl-Glycine → asparagine + glycine + tyrosine in the cytosol. Metabolism (Formation/Degradation) of AsntyrGly, no gene assigned. Closed in the default model.
- 2 H2O + Asparaginyl-Tyrosyl-Phenylalanine → asparagine + phenylalanine + tyrosine in the cytosol. Metabolism (Formation/Degradation) of AsntyrPhe, no gene assigned. Closed in the default model.
- 2 H2O + Asparaginyl-Tyrosyl-Threonine → asparagine + threonine + tyrosine in the cytosol. Metabolism (Formation/Degradation) of AsntyrThr, no gene assigned. Closed in the default model.
- 2 H2O + Asparaginyl-Alanyl-Arginine → alanine + arginine + aspartate in the cytosol. Metabolism (Formation/Degradation) of AspAlaArg, no gene assigned. Closed in the default model.
- 2 H2O + Aspartyl-Asparaginyl-Glutamate → asparagine + aspartate + glutamate in the cytosol. Metabolism (Formation/Degradation) of AspAsnGlu, no gene assigned. Closed in the default model.
- H2O + Aspartyl-Glutamate → aspartate + glutamate in the cytosol. Metabolism (Formation/Degradation) of AspGlu, no gene assigned. Closed in the default model.
- 2 H2O + Aspartyl-Glutamyl-Proline → aspartate + glutamate + proline in the cytosol. Metabolism (Formation/Degradation) of AspGluPro, no gene assigned. Closed in the default model.
- 2 H2O + Aspartyl-Glutamyl-Tryptophan → aspartate + glutamate + tryptophan in the cytosol. Metabolism (Formation/Degradation) of AspGluTrp, no gene assigned. Closed in the default model.
- 2 H2O + Aspartyl-Histidyl-Cysteine → aspartate + cysteine + histidine in the cytosol. Metabolism (Formation/Degradation) of AspHisCys, no gene assigned. Closed in the default model.
- 2 H2O + Aspartyl-Histidyl-Proline → aspartate + histidine + proline in the cytosol. Metabolism (Formation/Degradation) of AspHisPro, no gene assigned. Closed in the default model.
- 2 H2O + Aspartyl-Lysyl-Glutamate → aspartate + glutamate + lysine in the cytosol. Metabolism (Formation/Degradation) of AspLysGlu, no gene assigned. Closed in the default model.
- 2 H2O + Aspartyl-Lysyl-Histidine → aspartate + histidine + lysine in the cytosol. Metabolism (Formation/Degradation) of AspLysHis, no gene assigned. Closed in the default model.
- 2 H2O + Aspartyl-Methionyl-Aspartate → 2 aspartate + methionine in the cytosol. Metabolism (Formation/Degradation) of AspMetAsp, no gene assigned. Closed in the default model.
- 2 H2O + Aspartyl-Prolyl-Lysine → aspartate + lysine + proline in the cytosol. Metabolism (Formation/Degradation) of AspProLys, no gene assigned. Closed in the default model.
- 2 H2O + Aspartyl-Valyl-Asparagine → asparagine + aspartate + valine in the cytosol. Metabolism (Formation/Degradation) of AspValAsn, no gene assigned. Closed in the default model.
- 2 H2O + Cystyl-Asparaginyl-Methionine → asparagine + cysteine + methionine in the cytosol. Metabolism (Formation/Degradation) of CysAsnMet, no gene assigned. Closed in the default model.
- 2 H2O + Cystyl-Aspartyl-Phenylalanine → aspartate + cysteine + phenylalanine in the cytosol. Metabolism (Formation/Degradation) of CysAspPhe, no gene assigned. Closed in the default model.
- H2O + Cystyl-Cysteine → 2 cysteine in the cytosol. Metabolism (Formation/Degradation) of CysCys, no gene assigned. Closed in the default model.
- 2 H2O + Cystyl-Glutaminyl-Methionine → cysteine + glutamine + methionine in the cytosol. Metabolism (Formation/Degradation) of CysGlnMet, no gene assigned. Closed in the default model.
- 2 H2O + Cystyl-Glutamyl-Histidine → cysteine + glutamate + histidine in the cytosol. Metabolism (Formation/Degradation) of CysGluHis, no gene assigned. Closed in the default model.
- 2 H2O + Cystyl-Glutamyl-Tryptophan → cysteine + glutamate + tryptophan in the cytosol. Metabolism (Formation/Degradation) of CysGluTrp, no gene assigned. Closed in the default model.
- 2 H2O + Cystyl-Leucyl-Threonine → cysteine + leucine + threonine in the cytosol. Metabolism (Formation/Degradation) of CysLeuThr, no gene assigned. Closed in the default model.
- 2 H2O + Cystyl-Seryl-Methionine → cysteine + methionine + serine in the cytosol. Metabolism (Formation/Degradation) of CysSerMet, no gene assigned. Closed in the default model.
- 2 H2O + Cystyl-Tyrosyl-Asparagine → asparagine + cysteine + tyrosine in the cytosol. Metabolism (Formation/Degradation) of CystyrAsn, no gene assigned. Closed in the default model.
- 2 H2O + Glutaminyl-Asparaginyl-Glutamine → asparagine + 2 glutamine in the cytosol. Metabolism (Formation/Degradation) of GlnAsnGln, no gene assigned. Closed in the default model.
- 2 H2O + Glutaminyl-Histidyl-Histidine → glutamine + 2 histidine in the cytosol. Metabolism (Formation/Degradation) of GlnHisHis, no gene assigned. Closed in the default model.
- 2 H2O + Glutaminyl-Histidyl-Lysine → glutamine + histidine + lysine in the cytosol. Metabolism (Formation/Degradation) of GlnHisLys, no gene assigned. Closed in the default model.
- 2 H2O + Glutaminyl-Lysyl-Lysine → glutamine + 2 lysine in the cytosol. Metabolism (Formation/Degradation) of GlnLysLys, no gene assigned. Closed in the default model.
- 2 H2O + Glutaminyl-Lysyl-Tryptophan → glutamine + lysine + tryptophan in the cytosol. Metabolism (Formation/Degradation) of GlnLysTrp, no gene assigned. Closed in the default model.
- 2 H2O + Glutaminyl-Prolyl-Glutamate → glutamate + glutamine + proline in the cytosol. Metabolism (Formation/Degradation) of GlnProGlu, no gene assigned. Closed in the default model.
- 2 H2O + Glutaminyl-Tryptophanyl-Glutamate → glutamate + glutamine + tryptophan in the cytosol. Metabolism (Formation/Degradation) of GlnTrpGlu, no gene assigned. Closed in the default model.
- 2 H2O + Glutaminyl-Tyrosyl-Leucine → glutamine + leucine + tyrosine in the cytosol. Metabolism (Formation/Degradation) of GlntyrLeu, no gene assigned. Closed in the default model.
- 2 H2O + Glutaminyl-Arginyl-Leucine → arginine + glutamate + leucine in the cytosol. Metabolism (Formation/Degradation) of GluArgLeu, no gene assigned. Closed in the default model.
- 2 H2O + Glutaminyl-Asparaginyl-Leucine → asparagine + glutamate + leucine in the cytosol. Metabolism (Formation/Degradation) of GluAsnLeu, no gene assigned. Closed in the default model.
- H2O + Glutamyl-Glutamate → 2 glutamate in the cytosol. Metabolism (Formation/Degradation) of GluGlu, no gene assigned. Closed in the default model.
- 2 H2O + Glutamyl-Isoleucyl-Lysine → glutamate + isoleucine + lysine in the cytosol. Metabolism (Formation/Degradation) of GluIleLys, no gene assigned. Closed in the default model.
- H2O + Glutamyl-Leucine → glutamate + leucine in the cytosol. Metabolism (Formation/Degradation) of GluLeu, no gene assigned. Closed in the default model.
- H2O + Glutamyl-Methionine → glutamate + methionine in the cytosol. Metabolism (Formation/Degradation) of GluMet, no gene assigned. Closed in the default model.
- 2 H2O + Glutamyl-Methioninyl-Histidine → glutamate + histidine + methionine in the cytosol. Metabolism (Formation/Degradation) of GluMetHis, no gene assigned. Closed in the default model.
- H2O + Glutamyl-Threonine → glutamate + threonine in the cytosol. Metabolism (Formation/Degradation) of GluThr, no gene assigned. Closed in the default model.
- 2 H2O + Glutamyl-Threonyl-Lysine → glutamate + lysine + threonine in the cytosol. Metabolism (Formation/Degradation) of GluThrLys, no gene assigned. Closed in the default model.
- 2 H2O + Glutamyl-Tryptophanyl-Alanine → alanine + glutamate + tryptophan in the cytosol. Metabolism (Formation/Degradation) of GluTrpAla, no gene assigned. Closed in the default model.
- 2 H2O + Glycyl-Histidyl-Asparagine → asparagine + glycine + histidine in the cytosol. Metabolism (Formation/Degradation) of GlyHisAsn, no gene assigned. Closed in the default model.
- 2 H2O + Glycyl-Histidyl-Lysine → glycine + histidine + lysine in the cytosol. Metabolism (Formation/Degradation) of GlyHisLys, no gene assigned. Closed in the default model.
- 2 H2O + Glycyl-Lysyl-Cysteine → cysteine + glycine + lysine in the cytosol. Metabolism (Formation/Degradation) of GlyLysCys, no gene assigned. Closed in the default model.
- 2 H2O + Glycyl-Lysyl-Phenylalanine → glycine + lysine + phenylalanine in the cytosol. Metabolism (Formation/Degradation) of GlyLysPhe, no gene assigned. Closed in the default model.
- 2 H2O + Glycyl-Tyrosyl-Lysine → glycine + lysine + tyrosine in the cytosol. Metabolism (Formation/Degradation) of GlytyrLys, no gene assigned. Closed in the default model.
- 2 H2O + Glycyl-Valyl-Histidine → glycine + histidine + valine in the cytosol. Metabolism (Formation/Degradation) of GlyValHis, no gene assigned. Closed in the default model.
- 2 H2O + Histidyl-Arginyl-Cysteine → arginine + cysteine + histidine in the cytosol. Metabolism (Formation/Degradation) of HisArgCys, no gene assigned. Closed in the default model.
- 2 H2O + Histidyl-Arginyl-Serine → arginine + histidine + serine in the cytosol. Metabolism (Formation/Degradation) of HisArgSer, no gene assigned. Closed in the default model.
- H2O + Histidyl-Aspartate → aspartate + histidine in the cytosol. Metabolism (Formation/Degradation) of HisAsp, no gene assigned. Closed in the default model.
- 2 H2O + Histidyl-Cystyl-Cysteine → 2 cysteine + histidine in the cytosol. Metabolism (Formation/Degradation) of HisCysCys, no gene assigned. Closed in the default model.
- 2 H2O + Histidyl-Glutaminyl-Alanine → alanine + glutamine + histidine in the cytosol. Metabolism (Formation/Degradation) of HisGlnAla, no gene assigned. Closed in the default model.
- H2O + Histidyl-Glutamate → glutamate + histidine in the cytosol. Metabolism (Formation/Degradation) of HisGlu, no gene assigned. Closed in the default model.
- 2 H2O + Histidyl-Glutamyl-Glutamine → glutamate + glutamine + histidine in the cytosol. Metabolism (Formation/Degradation) of HisGluGln, no gene assigned. Closed in the default model.
- 2 H2O + Histidyl-Lysyl-Lysine → glycine + histidine + lysine in the cytosol. Metabolism (Formation/Degradation) of HisGlyLys, no gene assigned. Closed in the default model.
- 2 H2O + Histidyl-Histidyl-Lysine → 2 histidine + lysine in the cytosol. Metabolism (Formation/Degradation) of HisHisLys, no gene assigned. Closed in the default model.
- 2 H2O + Histidyl-Lysyl-Alanine → alanine + histidine + lysine in the cytosol. Metabolism (Formation/Degradation) of HisLysAla, no gene assigned. Closed in the default model.
- 2 H2O + Histidyl-Lysyl-Glutamate → glutamate + histidine + lysine in the cytosol. Metabolism (Formation/Degradation) of HisLysGlu, no gene assigned. Closed in the default model.
- 2 H2O + Histidyl-Lysyl-Isoleucine → histidine + isoleucine + lysine in the cytosol. Metabolism (Formation/Degradation) of HisLysIle, no gene assigned. Closed in the default model.
- 2 H2O + Histidyl-Lysyl-Threonine → histidine + lysine + threonine in the cytosol. Metabolism (Formation/Degradation) of HisLysThr, no gene assigned. Closed in the default model.
- 2 H2O + Histidyl-Lysyl-Valine → histidine + lysine + valine in the cytosol. Metabolism (Formation/Degradation) of HisLysVal, no gene assigned. Closed in the default model.
- H2O + Histidyl-Methionine → histidine + methionine in the cytosol. Metabolism (Formation/Degradation) of HisMet, no gene assigned. Closed in the default model.
- 2 H2O + Histidyl-Methionyl-Glutamine → glutamine + histidine + methionine in the cytosol. Metabolism (Formation/Degradation) of HisMetGln, no gene assigned. Closed in the default model.
- 2 H2O + Histidyl-Phenylalanyl-Arginine → arginine + histidine + phenylalanine in the cytosol. Metabolism (Formation/Degradation) of HisPheArg, no gene assigned. Closed in the default model.
- 2 H2O + Histidyl-Prolyl-Lysine → histidine + lysine + proline in the cytosol. Metabolism (Formation/Degradation) of HisProLys, no gene assigned. Closed in the default model.
- 2 H2O + Histidyl-Tryptophanyl-Histidine → 2 histidine + tryptophan in the cytosol. Metabolism (Formation/Degradation) of HisTrpHis, no gene assigned. Closed in the default model.
- 2 H2O + Isoleucyl-Arginyl-Isoleucine → arginine + 2 isoleucine in the cytosol. Metabolism (Formation/Degradation) of IleArgIle, no gene assigned. Closed in the default model.
- 2 H2O + Isoleucyl-Asparaginyl-Histidine → asparagine + histidine + isoleucine in the cytosol. Metabolism (Formation/Degradation) of IleAsnHis, no gene assigned. Closed in the default model.
- H2O + Isolecyl-Aspartate → aspartate + isoleucine in the cytosol. Metabolism (Formation/Degradation) of IleAsp, no gene assigned. Closed in the default model.
- 2 H2O + Isolecyl-Glutaminyl-Glutamate → glutamate + glutamine + isoleucine in the cytosol. Metabolism (Formation/Degradation) of IleGlnGlu, no gene assigned. Closed in the default model.
- 2 H2O + Isolecyl-Glycyl-Arginine → arginine + glycine + isoleucine in the cytosol. Metabolism (Formation/Degradation) of IleGlyArg, no gene assigned. Closed in the default model.
- 2 H2O + Isolecyl-Prolyl-Lysine → isoleucine + lysine + proline in the cytosol. Metabolism (Formation/Degradation) of IleProLys, no gene assigned. Closed in the default model.
- 2 H2O + Isolecyl-Seryl-Arginine → arginine + isoleucine + serine in the cytosol. Metabolism (Formation/Degradation) of IleSerArg, no gene assigned. Closed in the default model.
- 2 H2O + Isolecyl-Tryptophanyl-Tyrosine → isoleucine + tryptophan + tyrosine in the cytosol. Metabolism (Formation/Degradation) of IleTrptyr, no gene assigned. Closed in the default model.
- 2 H2O + Leucyl-Alanyl-Arginine → alanine + arginine + leucine in the cytosol. Metabolism (Formation/Degradation) of LeuAlaArg, no gene assigned. Closed in the default model.
- 2 H2O + Leucyl-Asparaginyl-Aspartate → asparagine + aspartate + leucine in the cytosol. Metabolism (Formation/Degradation) of LeuAsnAsp, no gene assigned. Closed in the default model.
- 2 H2O + Leucyl-Aspartyl-Lysine → aspartate + leucine + lysine in the cytosol. Metabolism (Formation/Degradation) of LeuAspLys, no gene assigned. Closed in the default model.
- 2 H2O + Leucyl-Leucyl-Tryptophan → 2 leucine + tryptophan in the cytosol. Metabolism (Formation/Degradation) of LeuLeuTrp, no gene assigned. Closed in the default model.
- H2O + Leucyl-Proline → leucine + proline in the cytosol. Metabolism (Formation/Degradation) of LeuPro, no gene assigned. Closed in the default model.
- 2 H2O + Leucyl-Prolyl-Arginine → arginine + leucine + proline in the cytosol. Metabolism (Formation/Degradation) of LeuProArg, no gene assigned. Closed in the default model.
- 2 H2O + Leucyl-Seryl-Tryptophan → leucine + serine + tryptophan in the cytosol. Metabolism (Formation/Degradation) of LeuSerTrp, no gene assigned. Closed in the default model.
- H2O + Leucyl-Tryptophan → leucine + tryptophan in the cytosol. Metabolism (Formation/Degradation) of LeuTrp, no gene assigned. Closed in the default model.
- 2 H2O + Leucyl-Tryptophanyl-Arginine → arginine + leucine + tryptophan in the cytosol. Metabolism (Formation/Degradation) of LeuTrpArg, no gene assigned. Closed in the default model.
- 2 H2O + Leucyl-Tyrosyl-Tyrosine → leucine + 2 tyrosine in the cytosol. Metabolism (Formation/Degradation) of Leutyrtyr, no gene assigned. Closed in the default model.
- H2O + Leucyl-Valine → leucine + valine in the cytosol. Metabolism (Formation/Degradation) of LeuVal, no gene assigned. Closed in the default model.